One subsystem of JX_bin_23_pep (JianfengLiu1/Biohydrogen_GEMs_iMeta), a genome-scale metabolic model of an organism or community that the file does not name: 8 reactions and 1 gene.
The model file names no subsystems; reactions are grouped by the subsystem or pathway that their identifiers have in BiGG, VMH, KEGG or MetaCyc, so a group may be only a fragment of its pathway.

1. NADH hydratase
   H2O + Nicotinamide adenine dinucleotide - reduced → (R)-NADHX  (cytosol)
   Genes: JX_bin_23_GM001174 (can also be spontaneous)

2. NADHX epimerase
   Adenosine 5'-(3-{5-[(2S)-5-carbamoyl-2-hydroxy-3,4-dihydropyridin-1-yl]-5-deoxy-?-D-ribofuranosyl} dihydrogen diphosphate) ⇌ (R)-NADHX  (cytosol)

3. NADH hydratase
   H2O + Nicotinamide adenine dinucleotide - reduced → Adenosine 5'-(3-{5-[(2S)-5-carbamoyl-2-hydroxy-3,4-dihydropyridin-1-yl]-5-deoxy-?-D-ribofuranosyl} dihydrogen diphosphate)  (cytosol)
   Genes: JX_bin_23_GM001174 (can also be spontaneous)

4. NADHX dehydratase
   ADP + Adenosine 5'-(3-{5-[(2S)-5-carbamoyl-2-hydroxy-3,4-dihydropyridin-1-yl]-5-deoxy-?-D-ribofuranosyl} dihydrogen diphosphate) → AMP + H+ + Nicotinamide adenine dinucleotide - reduced + Phosphate  (cytosol)

5. NADPH hydratase
   H2O + Nicotinamide adenine dinucleotide phosphate - reduced → (R)-NADPHX  (cytosol)
   Genes: JX_bin_23_GM001174 (can also be spontaneous)

6. NADPHX epimerase
   (R)-NADPHX ⇌ (S)-NADPHX  (cytosol)

7. NADPHX dehydratase
   ADP + (S)-NADPHX → AMP + H+ + Nicotinamide adenine dinucleotide phosphate - reduced + Phosphate  (cytosol)

8. NADPH hydratase
   H2O + Nicotinamide adenine dinucleotide phosphate - reduced → (S)-NADPHX  (cytosol)
   Genes: JX_bin_23_GM001174 (can also be spontaneous)

Subsystem: Metabolite Repair